A KEGG organism pathway
Organism: Corynebacterium pseudotuberculosis 267 (Prokaryotes > Bacteria > Actinomycetota > Corynebacterium)
Derived from the reference map by orthology, which does not show that the pathway is active here.

Reactions
* D-Glucose 1-phosphate => dTDP-glucose. dTTP + D-Glucose 1-phosphate <=> Diphosphate + dTDP-glucose (R02328, EC 2.7.7.24). Catalysed by glucose-1-phosphate thymidylyltransferase: rfbA (Cp267_0246).
* dTDP-glucose => dTDP-4-oxo-6-deoxy-D-glucose. dTDP-glucose <=> dTDP-4-oxo-6-deoxy-D-glucose + H2O (R06513, EC 4.2.1.46). Catalysed by dTDP-glucose 4,6-dehydratase: rmlB (Cp267_0248).

The pathway described above: Acarbose and validamycin biosynthesis - Corynebacterium pseudotuberculosis 267
KEGG pathway cor00525
Class: Metabolism > Biosynthesis of other secondary metabolites
